A KEGG organism pathway
Organism: Flavobacterium psychrophilum FPG101 (Prokaryotes > Bacteria > Bacteroidota > Flavobacterium)
Derived from the reference map by orthology, which does not show that the pathway is active here.

[Reactions]
  UDP-N-acetyl-alpha-D-glucosamine => UDP-N-acetyl-3-(1-carboxyvinyl)-D-glucosamine. Phosphoenolpyruvate + UDP-N-acetyl-alpha-D-glucosamine <=> UDP-N-acetyl-3-(1-carboxyvinyl)-D-glucosamine + Orthophosphate (R00660, EC 2.5.1.7). Catalysed by UDP-N-acetylglucosamine 1-carboxyvinyltransferase: FPG101_03775.
  UDP-N-acetyl-3-(1-carboxyvinyl)-D-glucosamine => UDP-N-acetylmuramate. UDP-N-acetylmuramate + NAD+ <=> UDP-N-acetyl-3-(1-carboxyvinyl)-D-glucosamine + NADH + H+ (R03191, EC 1.3.1.98). Catalysed by UDP-N-acetylmuramate dehydrogenase: FPG101_03865.
  UDP-N-acetylmuramate => UDP-N-acetylmuramoyl-L-alanine. ATP + UDP-N-acetylmuramate + L-Alanine <=> ADP + Orthophosphate + UDP-N-acetylmuramoyl-L-alanine (R03193, EC 6.3.2.8). Catalysed by UDP-N-acetylmuramate--alanine ligase: FPG101_03525.
  UDP-N-acetylmuramoyl-L-alanine => UDP-N-acetylmuramoyl-L-alanyl-D-glutamate. ATP + UDP-N-acetylmuramoyl-L-alanine + D-Glutamate <=> ADP + Orthophosphate + UDP-N-acetylmuramoyl-L-alanyl-D-glutamate (R02783, EC 6.3.2.9). Catalysed by UDP-N-acetylmuramoylalanine--D-glutamate ligase: FPG101_03510.
  UDP-N-acetylmuramoyl-L-alanyl-gamma-D-glutamyl-L-lysine + D-Alanyl-D-alanine => UDPMurNAc(oyl-L-Ala-D-gamma-Glu-L-Lys-D-Ala-D-Ala). ATP + UDP-N-acetylmuramoyl-L-alanyl-gamma-D-glutamyl-L-lysine + D-Alanyl-D-alanine <=> ADP + Orthophosphate + UDPMurNAc(oyl-L-Ala-D-gamma-Glu-L-Lys-D-Ala-D-Ala) (R04573, EC 6.3.2.10). Catalysed by Alr-MurF fusion protein: FPG101_07230; UDP-N-acetylmuramoyl-tripeptide--D-alanyl-D-alanine ligase: FPG101_11535.
  UDPMurNAc(oyl-L-Ala-D-gamma-Glu-L-Lys-D-Ala-D-Ala) + di-trans,poly-cis-Undecaprenyl phosphate => MurAc(oyl-L-Ala-D-gamma-Glu-L-Lys-D-Ala-D-Ala)-diphospho-undecaprenol. UDPMurNAc(oyl-L-Ala-D-gamma-Glu-L-Lys-D-Ala-D-Ala) + di-trans,poly-cis-Undecaprenyl phosphate <=> UMP + MurAc(oyl-L-Ala-D-gamma-Glu-L-Lys-D-Ala-D-Ala)-diphospho-undecaprenol (R05629, EC 2.7.8.13). Catalysed by phospho-N-acetylmuramoyl-pentapeptide-transferase: FPG101_03505.
  MurAc(oyl-L-Ala-D-gamma-Glu-L-Lys-D-Ala-D-Ala)-diphospho-undecaprenol => Undecaprenyl-diphospho-N-acetylmuramoyl-(N-acetylglucosamine)-L-alanyl-gamma-D-glutamyl-L-lysyl-D-alanyl-D-alanine. MurAc(oyl-L-Ala-D-gamma-Glu-L-Lys-D-Ala-D-Ala)-diphospho-undecaprenol + UDP-N-acetyl-alpha-D-glucosamine <=> Undecaprenyl-diphospho-N-acetylmuramoyl-(N-acetylglucosamine)-L-alanyl-gamma-D-glutamyl-L-lysyl-D-alanyl-D-alanine + UDP (R05662, EC 2.4.1.227). Catalysed by UDP-N-acetylglucosamine--N-acetylmuramyl-(pentapeptide) pyrophosphoryl-undecaprenol N-acetylglucosamine transferase: FPG101_03520.
  UDP-N-acetylmuramoyl-L-alanyl-D-glutamate => UDP-N-acetylmuramoyl-L-alanyl-gamma-D-glutamyl-meso-2,6-diaminopimelate. ATP + UDP-N-acetylmuramoyl-L-alanyl-D-glutamate + meso-2,6-Diaminoheptanedioate <=> ADP + Orthophosphate + UDP-N-acetylmuramoyl-L-alanyl-gamma-D-glutamyl-meso-2,6-diaminopimelate (R02788, EC 6.3.2.13). Catalysed by UDP-N-acetylmuramoyl-L-alanyl-D-glutamate--2,6-diaminopimelate ligase: FPG101_03500.
  UDP-N-acetylmuramoyl-L-alanyl-gamma-D-glutamyl-meso-2,6-diaminopimelate + D-Alanyl-D-alanine => UDP-N-acetylmuramoyl-L-alanyl-D-glutamyl-6-carboxy-L-lysyl-D-alanyl-D-alanine. ATP + UDP-N-acetylmuramoyl-L-alanyl-gamma-D-glutamyl-meso-2,6-diaminopimelate + D-Alanyl-D-alanine <=> ADP + Orthophosphate + UDP-N-acetylmuramoyl-L-alanyl-D-glutamyl-6-carboxy-L-lysyl-D-alanyl-D-alanine (R04617, EC 6.3.2.10). Catalysed by Alr-MurF fusion protein: FPG101_07230; UDP-N-acetylmuramoyl-tripeptide--D-alanyl-D-alanine ligase: FPG101_11535.
  UDP-N-acetylmuramoyl-L-alanyl-D-glutamyl-6-carboxy-L-lysyl-D-alanyl-D-alanine + di-trans,poly-cis-Undecaprenyl phosphate => Undecaprenyl-diphospho-N-acetylmuramoyl-L-alanyl-D-glutamyl-meso-2,6-diaminopimeloyl-D-alanyl-D-alanine. UDP-N-acetylmuramoyl-L-alanyl-D-glutamyl-6-carboxy-L-lysyl-D-alanyl-D-alanine + di-trans,poly-cis-Undecaprenyl phosphate <=> UMP + Undecaprenyl-diphospho-N-acetylmuramoyl-L-alanyl-D-glutamyl-meso-2,6-diaminopimeloyl-D-alanyl-D-alanine (R05630, EC 2.7.8.13). Catalysed by phospho-N-acetylmuramoyl-pentapeptide-transferase: FPG101_03505.
  Undecaprenyl-diphospho-N-acetylmuramoyl-L-alanyl-D-glutamyl-meso-2,6-diaminopimeloyl-D-alanyl-D-alanine => Undecaprenyl-diphospho-N-acetylmuramoyl-(N-acetylglucosamine)-L-alanyl-D-glutamyl-meso-2,6-diaminopimeloyl-D-alanyl-D-alanine. Undecaprenyl-diphospho-N-acetylmuramoyl-L-alanyl-D-glutamyl-meso-2,6-diaminopimeloyl-D-alanyl-D-alanine + UDP-N-acetyl-alpha-D-glucosamine <=> Undecaprenyl-diphospho-N-acetylmuramoyl-(N-acetylglucosamine)-L-alanyl-D-glutamyl-meso-2,6-diaminopimeloyl-D-alanyl-D-alanine + UDP (R05032, EC 2.4.1.227). Catalysed by UDP-N-acetylglucosamine--N-acetylmuramyl-(pentapeptide) pyrophosphoryl-undecaprenol N-acetylglucosamine transferase: FPG101_03520.
  UDP-N-acetyl-3-(1-carboxyvinyl)-D-glucosamine => UDP-N-acetylmuramate. UDP-N-acetylmuramate + NADP+ <=> UDP-N-acetyl-3-(1-carboxyvinyl)-D-glucosamine + NADPH + H+ (R03192, EC 1.3.1.98). Catalysed by UDP-N-acetylmuramate dehydrogenase: FPG101_03865.
  D-Alanine <=> D-Alanyl-D-alanine. ATP + 2 D-Alanine <=> ADP + Orthophosphate + D-Alanyl-D-alanine (R01150, EC 6.3.2.4). Catalysed by D-alanine-D-alanine ligase: FPG101_08300.
  trans,trans-Farnesyl diphosphate => di-trans,poly-cis-Undecaprenyl diphosphate. trans,trans-Farnesyl diphosphate + 8 Isopentenyl diphosphate <=> di-trans,poly-cis-Undecaprenyl diphosphate + 8 Diphosphate (R06447, EC 2.5.1.31). Catalysed by undecaprenyl diphosphate synthase: FPG101_03330.
  di-trans,poly-cis-Undecaprenyl diphosphate => di-trans,poly-cis-Undecaprenyl phosphate. di-trans,poly-cis-Undecaprenyl diphosphate + H2O <=> di-trans,poly-cis-Undecaprenyl phosphate + Orthophosphate (R05627, EC 3.6.1.27). Catalysed by undecaprenyl-diphosphatase: FPG101_12455; undecaprenyl-diphosphatase: FPG101_03395.

[Other genes on the map]
  FPG101_12400: peptidoglycan transglycosylase [K03814; EC 2.4.99.28]
  FPG101_00185: penicillin-binding protein [K05366; EC 2.4.99.28, 3.4.16.4]
  FPG101_11805: penicillin-binding protein [K05367; EC 2.4.99.28]
  FPG101_03515: cell division protein FtsW [K03588; EC 2.4.99.28]
  FPG101_12780: rod shape-determining protein RodA [K05837; EC 2.4.99.28]
  FPG101_12775: penicillin-binding protein [K05515; EC 3.4.16.4]
  FPG101_03495: penicillin-binding protein [K03587; EC 3.4.16.4]

Name of this pathway: Peptidoglycan biosynthesis - Flavobacterium psychrophilum FPG101
KEGG pathway fpy00550
Class: Metabolism > Glycan biosynthesis and metabolism
